One subsystem of AGORA2 Acinetobacter baumannii ABNIH18, a genome-scale metabolic model of Acinetobacter baumannii ABNIH18, version 2.01: 36 reactions and 46 genes.

- (S)-3-Hydroxyisobutyryl-CoA + H2O -> 3-hydroxy-2-methylpropanoate + CoA + H+ in the cytosol. 3-hydroxyisobutyryl-CoA hydrolase (EC 3.1.2.4), encoded by ABNIH18_RS24110 or ABNIH18_RS34350. MetaNetX MNXR32754.
- 3-hydroxy-2-methylpropanoate + NAD+ -> 2-methyl-3-oxopropanoate + H+ + NADH in the cytosol. 3 hydroxyisobutyrate dehydrogenase (EC 1.1.1.31), encoded by ABNIH18_RS34330 or (ABNIH18_RS32395 or ABNIH18_RS25380 or ABNIH18_RS26600 or ABNIH18_RS30650 or ABNIH18_RS38795). MetaNetX MNXR2960.
- 2-methyl-3-oxopropanoate + CoA + NAD+ -> CO2 + NADH + Propanoyl-CoA in the cytosol. methylmalonate-semialdehyde dehydrogenase (EC 1.2.1.27), encoded by ABNIH18_RS24295 or ABNIH18_RS34325 or ABNIH18_RS21280. MetaNetX MNXR3609.
- 2 isobutyryl-CoA(4-) + O2 -> 2 2-Methylprop-2-enoyl-CoA + 2 H2O in the cytosol. acyl-CoA dehydrogenase (Isobutiryl-CoA) (EC 1.3.8.1), encoded by ABNIH18_RS30645 or ABNIH18_RS26640 or ABNIH18_RS34340 or ABNIH18_RS27000 or ABNIH18_RS26585. MetaNetX MNXR428.
- FAD + isobutyryl-CoA(4-) <-> 2-Methylprop-2-enoyl-CoA + FADH2 in the cytosol. 2-Methylpropanoyl-coa[c]:(acceptor) 2,3-oxidoreductase (EC 1.3.8.1, 1.3.8.7, 1.3.99.12), encoded by ABNIH18_RS27600. MetaNetX MNXR81485.
- (R)-2,3-Dihydroxy-3-methylbutanoate -> 3-methyl-2-oxobutanoate + H2O in the cytosol. dihydroxy-acid dehydratase (2,3-dihydroxy-3-methylbutanoate) (EC 4.2.1.9), encoded by 1094482.3.1983.peg. MetaNetX MNXR68691.
- 3-Carboxy-3-hydroxy-4-methylpentanoate + CoA + H+ <-> 3-methyl-2-oxobutanoate + Acetyl-CoA + H2O in the cytosol. 3-methyl-2-oxobutanoate synthase (EC 2.3.3.13, 4.1.3.12), encoded by 1094482.3.3033.peg. MetaNetX MNXR3135.
- 2-Oxoglutarate + L-valine <-> 3-methyl-2-oxobutanoate + L-glutamate in the cytosol. Valine Transaminase (EC 2.6.1.42, 2.6.1.6), encoded by 1094482.3.2680_18.peg. KEGG R01214; MetaNetX MNXR96230.
- 2-Oxoglutarate + L-isoleucine <-> 3-methyl-2-oxopentanoate + L-glutamate in the cytosol. Isoleucine Transaminase (EC 2.6.1.42), encoded by 1094482.3.2680_18.peg. Rhea 24804; KEGG R02199; MetaNetX MNXR96228.
- 3-methyl-2-oxopentanoate + CoA + NAD+ -> 2-methylbutanoyl-CoA(4-) + CO2 + NADH in the cytosol. 2-oxoisovalerate dehydrogenase (acylating; 3-methyl-2-oxopentanoate) (EC 1.2.1.25), no gene assigned. MetaNetX MNXR79602.
- 2-methylbutanoyl-CoA(4-) + FAD <-> 2-methylcrotonoyl-CoA(4-) + FADH2 in the cytosol. (S)-2-methylbutanoyl-coa[c]:acceptor 2,3-oxidoreductase (EC 1.3.8.1, 1.3.8.7, 1.3.99.12), encoded by ABNIH18_RS27600. MetaNetX MNXR81481.
- 2 2-methylbutanoyl-CoA(4-) + O2 -> 2 2-methylcrotonoyl-CoA(4-) + 2 H2O in the cytosol. (S)-2-methylbutanoyl-CoA:oxygen 2,3-oxidoreductase (EC 1.3.8.1), encoded by (ABNIH18_RS35200 or ABNIH18_RS34855 or ABNIH18_RS21085 or ABNIH18_RS26820 or ABNIH18_RS23730 or ABNIH18_RS20810) or (ABNIH18_RS26640 or ABNIH18_RS30645 or ABNIH18_RS34340 or ABNIH18_RS26585 or ABNIH18_RS27000). MetaNetX MNXR79601.
- 2-Oxoglutarate + L-leucine <-> 4-methyl-2-oxopentanoate + L-glutamate in the cytosol. Leucine Transaminase (EC 2.6.1.42, 2.6.1.6, 2.6.1.67), encoded by 1094482.3.2680_18.peg. Rhea 18324; KEGG R01090; MetaNetX MNXR96229.
- 4-methyl-2-oxopentanoate + CoA + NAD+ <-> CO2 + Isovaleryl-CoA + NADH in the cytosol. 2-oxoisovalerate dehydrogenase (acylating; 4-methyl-2-oxopentaoate) (EC 1.2.1.25), no gene assigned. MetaNetX MNXR3955.
- FAD + Isovaleryl-CoA <-> 3-methylbut-2-enoyl-CoA(4-) + FADH2 in the cytosol. 3-Methylbutanoyl-CoA:(acceptor) 2,3-oxidoreductase (EC 1.3.8.4), encoded by ABNIH18_RS26510. MetaNetX MNXR81484.
- 3-methylbut-2-enoyl-CoA(4-) + ATP + Bicarbonate <-> trans-3-methylglutaconyl-CoA(5-) + ADP + H+ + phosphate in the cytosol. Methylcrotonyl-CoA carboxylase (EC 6.4.1.4), encoded by ABNIH18_RS26525 or (unknown gene and ABNIH18_RS26515). MetaNetX MNXR3438.
- Hydroxymethylglutaryl-CoA <-> trans-3-methylglutaconyl-CoA(5-) + H2O in the cytosol. (S)-3-Hydroxy-3-methylglutaryl-CoA hydro-lyase (EC 4.2.1.18), encoded by ABNIH18_RS26520. MetaNetX MNXR3519.
- D-erythro-3-Methylmalate + NAD+ -> 2-Oxobutanoate + CO2 + NADH in the cytosol. (2R,3S)-3-methylmalate:NAD+ oxidoreductase, encoded by 1094482.3.1665.peg.
- 2-Oxobutanoate + Hydroxy ethyl Thiamin diphosphate <-> (S)-2-Aceto-2-hydroxybutanoate + Thiamine diphosphate in the cytosol. (S)-2-Aceto-2-hydroxybutanoate pyruvate-lyase (carboxylating) (EC 2.2.1.6), encoded by 1094482.3.1498_6.peg or 1094482.3.1499_7.peg. MetaNetX MNXR79679.
- (S)-2-Aceto-2-hydroxybutanoate <-> (R)-3-Hydroxy-3-methyl-2-oxopentanoate in the cytosol. (S)-2-Aceto-2-hydroxybutanoate isomerase (EC 1.1.1.86, 5.4.99.3), encoded by ABNIH18_RS28035. MetaNetX MNXR76597.
- (R)-2,3-Dihydroxy-3-methylpentanoate + NADP+ <-> (R)-3-Hydroxy-3-methyl-2-oxopentanoate + H+ + NADPH in the cytosol. (R)-2,3-Dihydroxy-3-methylpentanoate:NADP+ oxidoreductase (EC 1.1.1.86), encoded by ABNIH18_RS28035. MetaNetX MNXR83171.
- (S)-2-Aceto-2-hydroxybutanoate + H+ + NADPH <-> (R)-2,3-Dihydroxy-3-methylpentanoate + NADP+ in the cytosol. ketol-acid reductoisomerase (2-Acetolactate) (EC 1.1.1.86), encoded by 1094482.3.1500.peg.
- (R)-2,3-Dihydroxy-3-methylpentanoate -> 3-methyl-2-oxopentanoate + H2O in the cytosol. Dihydroxy-acid dehydratase (2,3-dihydroxy-3-methylpentanoate) (EC 4.2.1.9), encoded by 1094482.3.1983.peg. MetaNetX MNXR79704.
- H+ + Pyruvate + Thiamine diphosphate -> CO2 + Hydroxy ethyl Thiamin diphosphate in the cytosol. pyruvatethiamin diphosphate acetaldehydetransferase (EC 2.2.1.6), encoded by ABNIH18_RS24485 or (ABNIH18_RS28030 and ABNIH18_RS28025) or ABNIH18_RS26275. MetaNetX MNXR73600.
- (S)-2-Acetolactate + Thiamine diphosphate <-> Hydroxy ethyl Thiamin diphosphate + Pyruvate in the cytosol. 2-Acetolactate pyruvate-lyase (carboxylating) (EC 2.2.1.6), encoded by 1094482.3.1498_6.peg or 1094482.3.1499_7.peg. MetaNetX MNXR70454.
- S-Acetyldihydrolipoamide + Thiamine diphosphate -> Hydroxy ethyl Thiamin diphosphate + lipoamide in the cytosol. Lipoamide synthase (EC 1.2.4.1), encoded by ABNIH18_RS26275. MetaNetX MNXR79609.
- 3-Carboxy-2-hydroxy-4-methylpentanoate + NAD+ <-> 3-Carboxy-4-methyl-2-oxopentanoate + H+ + NADH in the cytosol. 3-isopropylmalate dehydrogenase (EC 1.1.1.85), encoded by 1094482.3.1665.peg. MetaNetX MNXR3132.
- 3-Carboxy-4-methyl-2-oxopentanoate + H+ -> 4-methyl-2-oxopentanoate + CO2 in the cytosol. 2-Oxo-4-methyl-3-carboxypentanoate decarboxylation (EC 1.1.1.85), no gene assigned. MetaNetX MNXR3962.
- 3-Carboxy-2-hydroxy-4-methylpentanoate <-> 2-Isopropylmaleate + H2O in the cytosol. 3-isopropylmalate dehydratase (EC 4.2.1.33), encoded by 1094482.3.1667_16.peg or 1094482.3.1668_15.peg. MetaNetX MNXR3134.
- 2-Isopropylmaleate + H2O <-> 3-Carboxy-3-hydroxy-4-methylpentanoate in the cytosol. 2-isopropylmalate hydratase (EC 4.2.1.33), encoded by 1094482.3.1667_16.peg or 1094482.3.1668_15.peg. MetaNetX MNXR3133.
- (R)-2,3-Dihydroxy-3-methylbutanoate + NADP+ <-> (S)-2-Acetolactate + H+ + NADPH in the cytosol. ketol-acid reductoisomerase (2,3-dihydroxy-3-methylbutanoate) (EC 1.1.1.86), encoded by 1094482.3.1500.peg. MetaNetX MNXR69294.
- (S)-2-Acetolactate <-> 2-Oxo-3-hydroxyisovalerate in the cytosol. (S)-2-Acetolactate isomerase (EC 5.4.99.3, 1.1.1.86), encoded by 1094482.3.1500.peg. MetaNetX MNXR74397.
- (R)-2,3-Dihydroxy-3-methylbutanoate + NADP+ <-> 2-Oxo-3-hydroxyisovalerate + H+ + NADPH in the cytosol. ketol-acid reductoisomerase (2,3-dihydroxy-3-methylbutanoate) (EC 1.1.1.86), encoded by 1094482.3.1500.peg. MetaNetX MNXR74267.
- 2-methylacetoacetyl-CoA(4-) + CoA -> Acetyl-CoA + Propanoyl-CoA in the cytosol. 2-Methylacetyl-CoA thiolase (EC 2.3.1.16), encoded by ABNIH18_RS25375 or ABNIH18_RS32775 or ABNIH18_RS38800 or ABNIH18_RS25330 or ABNIH18_RS38045. MetaNetX MNXR342.
- CoA + 3-oxopropanoate + NAD+ -> Acetyl-CoA + CO2 + NADH in the cytosol. methylmalonate-semialdehyde dehydrogenase (malonic semialdehyde) (EC 1.2.1.27), encoded by ABNIH18_RS21280 or ABNIH18_RS34325 or ABNIH18_RS24295. MetaNetX MNXR3607.
- Acetoacetate + Succinyl-CoA -> Acetoacetyl-CoA + Succinate in the cytosol. 3-oxoacid CoA-transferase (Succinyl-CoA: acetoacetate) (EC 2.8.3.5), no gene assigned.

Genes: ABNIH18_RS28035, ABNIH18_RS27600, ABNIH18_RS24110, ABNIH18_RS34350, 1094482.3.3033.peg, 1094482.3.1498_6.peg, 1094482.3.1499_7.peg, ABNIH18_RS24485, ABNIH18_RS28030, ABNIH18_RS28025, ABNIH18_RS26275, ABNIH18_RS35200, ABNIH18_RS34855, ABNIH18_RS21085, ABNIH18_RS26820, ABNIH18_RS23730, ABNIH18_RS20810, ABNIH18_RS26640, ABNIH18_RS30645, ABNIH18_RS34340, ABNIH18_RS26585, ABNIH18_RS27000, ABNIH18_RS26510, 1094482.3.1500.peg, 1094482.3.1983.peg, ABNIH18_RS34330, ABNIH18_RS32395, ABNIH18_RS25380, ABNIH18_RS26600, ABNIH18_RS30650, ABNIH18_RS38795, 1094482.3.2680_18.peg, 1094482.3.1665.peg, 1094482.3.1667_16.peg, 1094482.3.1668_15.peg, ABNIH18_RS25375, ABNIH18_RS32775, ABNIH18_RS38800, ABNIH18_RS25330, ABNIH18_RS38045, ABNIH18_RS26525, ABNIH18_RS26515, ABNIH18_RS26520, ABNIH18_RS24295, ABNIH18_RS34325, ABNIH18_RS21280

Subsystem: Valine, leucine, and isoleucine metabolism